Pyrimidine catabolism in Lactobacillus fermentum IFO 3956
Subsystem of AGORA2 Lactobacillus fermentum IFO 3956, a genome-scale metabolic model of Lactobacillus fermentum IFO 3956, version 2.01. It holds 5 reactions and 4 genes.
Reactions are grouped by the subsystem they have in other AGORA2 strains.

reaction | equation | compartment | EC | gene rule | PMID
Cytosine Deaminase | cytosine + Water + proton => Ammonium + uracil | cytoplasm | 3.5.4.1 | 334390.12.peg.1051 | -
dCMP deaminase irreversible | dCMP + Water + proton => dUMP + Ammonium | cytoplasm | - | 334390.12.peg.684 | -
NAD dependent dihydoorotic acid dehydrogenase | (S)-dihydroorotate + Nicotinamide adenine dinucleotide => proton + Nicotinamide adenine dinucleotide - reduced + Orotate | cytoplasm | - | 334390.5.1325_11.peg | -
DUTP Diphosphatase | dUTP + Water => dUMP + proton + Diphosphate | cytoplasm | 3.6.1.-, 3.6.1.23, 3.6.1.9 | 334390.12.peg.304 | -
5-Methylcytosine aminohydrolase | 5-Methylcytosine + Water + proton => Ammonium + Thymine | cytoplasm | 3.5.4.1 | 334390.12.peg.1051 | -

Genes: 334390.12.peg.1051, 334390.12.peg.684, 334390.5.1325_11.peg, 334390.12.peg.304